One subsystem of model (chan-csu/OptForce_Bdoh), a genome-scale metabolic model of an organism or community that the file does not name: 4 reactions.
The model file names no subsystems; reactions are grouped by the subsystem or pathway that their identifiers have in BiGG, VMH, KEGG or MetaCyc, so a group may be only a fragment of its pathway.

1. RXN-12862
   Dehydroascorbate ⇌ dehydroascorbate (bicyclic form)

2. dehydroascorbate hydrolase
   dehydroascorbate (bicyclic form) ⇌ 2,3-Dioxo-L-gulonate

3. RXN-12870
   2,3-Dioxo-L-gulonate ⇌ (4R,5S)-3,4-dihydroxy-5-(hydroxymethyl)-2-oxooxolane-3-carboxylate

4. RXN-12871
   (4R,5S)-3,4-dihydroxy-5-(hydroxymethyl)-2-oxooxolane-3-carboxylate ⇌ 2-carboxy-L-threo-pentonate

Subsystem: L-ascorbate degradation V